A KEGG organism pathway
Organism: Bifidobacterium breve JCM 7017 (Prokaryotes > Bacteria > Actinomycetota > Bifidobacterium)
Derived from the reference map by orthology, which does not show that the pathway is active here.

Reactions:
  Succinate + Quinone => Fumarate + Hydroquinone. Quinone + Succinate <=> Hydroquinone + Fumarate (R02164, EC 1.3.5.1). Catalysed by succinate dehydrogenase flavoprotein subunit: B7017_0776; succinate dehydrogenase iron-sulfur subunit: B7017_0775.

Other genes on the map:
  B7017_0283: ATP synthase alpha chain [K02111; EC 7.1.2.2, 7.2.2.1]
  B7017_0285: ATP synthase beta chain [K02112; EC 7.1.2.2, 7.2.2.1]
  B7017_0284: ATP synthase gamma chain [K02115]
  B7017_0282: ATP synthase delta chain [K02113]
  B7017_0286: ATP synthase epsilon chain [K02114]
  B7017_0279: ATP synthase A chain [K02108]
  B7017_0281: ATP synthase B chain [K02109]
  B7017_0280: ATP synthase C chain [K02110]
  B7017_0275: Inorganic pyrophosphatase [K01507; EC 3.6.1.1]
  B7017_1967: Polyphosphate kinase [K00937; EC 2.7.4.1]

This pathway is Oxidative phosphorylation - Bifidobacterium breve JCM 7017.
KEGG pathway bbrj00190
Class: Metabolism > Energy metabolism

Modules complete in this genome:
  F-type ATPase, prokaryotes and chloroplasts (M00157)
